Cardiolipin Biosynthesis CL(15:0/20:4(5Z,8Z,11Z,14Z)/20:4(5Z,8Z,11Z,14Z)/22:1(13Z)) (SMP0098207, PW099230)

Organism: Drosophila melanogaster
Category: Metabolite Pathway / Metabolic

Reactions and transport
1. NADH + Dihydroxyacetone phosphate + Hydrogen Ion => NAD + Glycerol 3-phosphate; catalysed by Glycerol-3-phosphate dehydrogenase [NAD(+)], cytoplasmic (Gpdh)
2. Pentadecanoyl-CoA + Glycerol 3-phosphate => Coenzyme A + LPA(15:0/0:0); catalysed by BcDNA.GH07066 (mino)
3. Arachidonyl-CoA + LPA(15:0/0:0) => Coenzyme A + PA(15:0/20:4(5Z,8Z,11Z,14Z)); catalysed by 1-acyl-sn-glycerol-3-phosphate acyltransferase (Agpat1)
4. Transport: PA(15:0/20:4(5Z,8Z,11Z,14Z)) [Mitochondrial Outer Membrane] => PA(15:0/20:4(5Z,8Z,11Z,14Z)) [Mitochondrial Inner Membrane]
5. Cytidine triphosphate + PA(15:0/20:4(5Z,8Z,11Z,14Z)) => CDP-DG(15:0/20:4(5Z,8Z,11Z,14Z)) + Pyrophosphate; catalysed by Phosphatidate cytidylyltransferase (CdsA-RA); EC 2.7.7.41
6. CDP-DG(15:0/20:4(5Z,8Z,11Z,14Z)) + Glycerol 3-phosphate => Cytidine monophosphate + PGP(15:0/20:4(5Z,8Z,11Z,14Z)); catalysed by CDP-diacylglycerol--glycerol-3-phosphate 3-phosphatidyltransferase (PL D); EC 2.7.8.5
7. Water + PGP(15:0/20:4(5Z,8Z,11Z,14Z)) => PG(15:0/20:4(5Z,8Z,11Z,14Z)) + Phosphate; catalysed by Phosphatidylglycerophosphatase and protein-tyrosine phosphatase 1 (PTPMT1)
8. CDP-DG(20:4(5Z,8Z,11Z,14Z)/22:1(13Z)) + PG(15:0/20:4(5Z,8Z,11Z,14Z)) => CL(15:0/20:4(5Z,8Z,11Z,14Z)/20:4(5Z,8Z,11Z,14Z)/22:1(13Z)) + Cytidine monophosphate; catalysed by Probable cardiolipin synthase (CMP-forming) (CLS)

Linked pathways
Glycolysis via Dihydroxyacetone phosphate

Proteins
Phosphatidate cytidylyltransferase (CdsA-RA, B6IDT4); BcDNA.GH07066 (mino, Q9Y137); 1-acyl-sn-glycerol-3-phosphate acyltransferase (Agpat1, Q9VYJ4); Glycerol-3-phosphate dehydrogenase [NAD(+)], cytoplasmic (Gpdh, Q9VML0); CDP-diacylglycerol--glycerol-3-phosphate 3-phosphatidyltransferase (PL D, Q9VE36); Phosphatidylglycerophosphatase and protein-tyrosine phosphatase 1 (PTPMT1, Q9VCI6); Probable cardiolipin synthase (CMP-forming) (CLS, Q9VBN4)

Metabolites
Arachidonyl-CoA; CDP-DG(15:0/20:4(5Z,8Z,11Z,14Z)); CDP-DG(20:4(5Z,8Z,11Z,14Z)/22:1(13Z)); CL(15:0/20:4(5Z,8Z,11Z,14Z)/20:4(5Z,8Z,11Z,14Z)/22:1(13Z)); Coenzyme A; Cytidine monophosphate; Cytidine triphosphate; Dihydroxyacetone phosphate; Glycerol 3-phosphate; Hydrogen Ion; LPA(15:0/0:0); NAD; NADH; PA(15:0/20:4(5Z,8Z,11Z,14Z)); PG(15:0/20:4(5Z,8Z,11Z,14Z)); PGP(15:0/20:4(5Z,8Z,11Z,14Z)); Pentadecanoyl-CoA; Phosphate; Pyrophosphate; Water

Summary
Cardiolipin (CL) is an important component of the inner mitochondrial membrane where it constitutes about 20% of the total lipid composition. It is essential for the optimal function of numerous enzymes that are involved in mitochondrial energy metabolism (Wikipedia). Cardiolipin biosynthesis occurs mainly in the mitochondria, but there also exists an alternative synthesis route for CDP-diacylglycerol that takes place in the endoplasmic reticulum. This second route may supplement this pathway. All membrane-localized enzymes are coloured dark green in the image. First, dihydroxyacetone phosphate (or glycerone phosphate) from glycolysis is used by the cytosolic enzyme glycerol-3-phosphate dehydrogenase [NAD(+)] to synthesize sn-glycerol 3-phosphate. Second, the mitochondrial outer membrane enzyme glycerol-3-phosphate acyltransferase esterifies an acyl-group to the sn-1 position of sn-glycerol 3-phosphate to form 1-acyl-sn-glycerol 3-phosphate (lysophosphatidic acid or LPA). Third, the enzyme 1-acyl-sn-glycerol-3-phosphate acyltransferase converts LPA into phosphatidic acid (PA or 1,2-diacyl-sn-glycerol 3-phosphate) by esterifying an acyl-group to the sn-2 position of the glycerol backbone. PA is then transferred to the inner mitochondrial membrane to continue cardiolipin synthesis. Fourth, magnesium-dependent phosphatidate cytidylyltransferase catalyzes the conversion of PA into CDP-diacylglycerol. Fifth, CDP-diacylglycerol--glycerol-3-phosphate 3-phosphatidyltransferase synthesizes phosphatidylglycerophosphate (PGP). Sixth, phosphatidylglycerophosphatase and protein-tyrosine phosphatase dephosphorylates PGP to form phosphatidylglycerol (PG). Last, cardiolipin synthase catalyzes the synthesis of cardiolipin by transferring a phosphatidyl group from a second CDP-diacylglycerol to PG. It requires a divalent metal cation cofactor.

References
PMID 21676256, PMID 22409430, PMID 21985965, PMID 10731132, PMID 12537568, PMID 12537572